Glycerophospholipid metabolism in Escherichia coli MP021017 2 (part 2 of 2)
Subsystem of AGORA2 Escherichia coli MP021017 2, a genome-scale metabolic model of Escherichia coli MP021017 2, version 2.01. It holds 208 reactions and 67 genes.

105. isotetradecanoyl-glycerol-3-phosphate O-acyltransferase (G3PATI14), EC 2.3.1.15
   Glycerol 3-phosphate + H+ + fa1coa,Iso-C14:0 CoA Isotetradecanoyl-CoA -> 1-isotetradecanoyl-sn-glycerol 3-phosphate (12-methyl-tridecanoyl, iso-C14) + CoA  (cytosol)
   Genes: (ECMP0210172_RS23955 or WP_001272796.1) or (ECMP0210172_RS18655 and ECMP0210172_RS06955)

106. isotetradecanoyl-1-acylglycerol-3-phosphate O-acyltransferase (ACOAAGPATI14), EC 2.3.1.51
   1-isotetradecanoyl-sn-glycerol 3-phosphate (12-methyl-tridecanoyl, iso-C14) + fa1coa,Iso-C14:0 CoA Isotetradecanoyl-CoA -> CoA + H+ + 1,2-diisotetradecanoyl-sn-glycerol 3-phosphate (12-methyl-tridecanoyl, iso-C14)  (cytosol)
   Genes: WP_000965712.1 or ECMP0210172_RS18435

107. isotetradecanoyl-phosphatidate cytidylyltransferase (DASYNI14), EC 2.7.7.41
   CTP + H+ + 1,2-diisotetradecanoyl-sn-glycerol 3-phosphate (12-methyl-tridecanoyl, iso-C14) -> CDP-1,2-diisotetradecanoylglycerol (12-methyl-tridecanoyl, iso-C14) + Diphosphate  (cytosol)
   Genes: ECMP0210172_RS02355 or WP_000922446.1

108. isotetradecanoyl-CDPdiacylglycerolsn-glycerol-3-phosphate 3-phosphatidyltransferase (PGSAI14), EC 2.7.8.5
   CDP-1,2-diisotetradecanoylglycerol (12-methyl-tridecanoyl, iso-C14) + Glycerol 3-phosphate -> CMP + H+ + Phosphatidylglycerophosphate (12-methyltridecanoyl, iso-C14)  (cytosol)
   Genes: ECMP0210172_RS11930 or WP_001160187.1

109. isotetradecanoyl-Phosphatidylglycerophosphate phosphohydrolase (PGPPI14), EC 3.1.3.27
   H2O + Phosphatidylglycerophosphate (12-methyltridecanoyl, iso-C14) -> Phosphatidylglycerol (12-methyltridecanoyl, iso-C14) + phosphate  (cytosol)
   Genes: (ECMP0210172_RS03305 or WP_001690652.1) or (WP_001256538.1 or ECMP0210172_RS08025)

110. isotetradecanoyl-CDPdiacylglycerol-serine O-phosphatidyltransferase (PSSAI14), EC 2.7.8.8
   CDP-1,2-diisotetradecanoylglycerol (12-methyl-tridecanoyl, iso-C14) + L-serine -> CMP + H+ + Phosphatidylserine (12-methyl-tridecanoyl, iso-C14)  (cytosol)
   Genes: ECMP0210172_RS15830

111. isotetradecanoyl-phosphatidylserine decarboxylase (PSDI14), EC 4.1.1.65
   H+ + Phosphatidylserine (12-methyl-tridecanoyl, iso-C14) -> CO2 + Phosphatidylethanolamine (12-methyl-tridecanoyl, iso-C14)  (cytosol)
   Genes: ECMP0210172_RS24575

112. isopentadecanoyl-glycerol-3-phosphate O-acyltransferase (G3PATI15), EC 2.3.1.15
   Glycerol 3-phosphate + H+ + fa3coa,Iso-C15:0 CoA Isopentadecanoyl-CoA -> 1-isopentadecanoyl-sn-glycerol 3-phosphate (13-methyl-tetradecanoyl, iso-C15) + CoA  (cytosol)
   Genes: (WP_001272796.1 or ECMP0210172_RS23955) or (ECMP0210172_RS06955 and ECMP0210172_RS18655)

113. isopentadecanoyl-1-acylglycerol-3-phosphate O-acyltransferase (ACOAAGPATI15), EC 2.3.1.51
   1-isopentadecanoyl-sn-glycerol 3-phosphate (13-methyl-tetradecanoyl, iso-C15) + fa3coa,Iso-C15:0 CoA Isopentadecanoyl-CoA -> CoA + H+ + 1,2-diisopentadecanoyl-sn-glycerol 3-phosphate (13-methyl-tetradecanoyl, iso-C15)  (cytosol)
   Genes: ECMP0210172_RS18435 or WP_000965712.1

114. isopentadecanoyl-phosphatidate cytidylyltransferase (DASYNI15), EC 2.7.7.41
   CTP + H+ + 1,2-diisopentadecanoyl-sn-glycerol 3-phosphate (13-methyl-tetradecanoyl, iso-C15) -> CDP-1,2-diisopentadecanoylglycerol (13-methyl-tetradecanoyl, iso-C15) + Diphosphate  (cytosol)
   Genes: WP_000922446.1 or ECMP0210172_RS02355

115. isopentadecanoyl-CDPdiacylglycerolsn-glycerol-3-phosphate 3-phosphatidyltransferase (PGSAI15), EC 2.7.8.5
   CDP-1,2-diisopentadecanoylglycerol (13-methyl-tetradecanoyl, iso-C15) + Glycerol 3-phosphate -> CMP + H+ + Phosphatidylglycerophosphate (13-methyltetradecanoyl, iso-C15)  (cytosol)
   Genes: ECMP0210172_RS11930 or WP_001160187.1

116. isopentadecanoyl-Phosphatidylglycerophosphate phosphohydrolase (PGPPI15), EC 3.1.3.27
   H2O + Phosphatidylglycerophosphate (13-methyltetradecanoyl, iso-C15) -> Phosphatidylglycerol (13-methyltetradecanoyl, iso-C15) + phosphate  (cytosol)
   Genes: (WP_001690652.1 or ECMP0210172_RS03305) or (ECMP0210172_RS08025 or WP_001256538.1)

117. isopentadecanoyl-CDPdiacylglycerol-serine O-phosphatidyltransferase (PSSAI15), EC 2.7.8.8
   CDP-1,2-diisopentadecanoylglycerol (13-methyl-tetradecanoyl, iso-C15) + L-serine -> CMP + H+ + Phosphatidylserine (13-methyl-tetradecanoyl, iso-C15)  (cytosol)
   Genes: ECMP0210172_RS15830

118. isopentadecanoyl-phosphatidylserine decarboxylase (PSDI15), EC 4.1.1.65
   H+ + Phosphatidylserine (13-methyl-tetradecanoyl, iso-C15) -> CO2 + Phosphatidylethanolamine (13-methyl-tetradecanoyl, iso-C15)  (cytosol)
   Genes: ECMP0210172_RS24575

119. isohexadecanoyl-glycerol-3-phosphate O-acyltransferase (G3PATI16), EC 2.3.1.15
   Glycerol 3-phosphate + H+ + fa6coa,Iso-C16:0 CoA Isohexadecanoyl-CoA -> 1-isohexadecanoyl-sn-glycerol 3-phosphate (14-methyl-pentadecanoyl, iso-C16) + CoA  (cytosol)
   Genes: (ECMP0210172_RS23955 or WP_001272796.1) or (ECMP0210172_RS06955 and ECMP0210172_RS18655)

120. isohexadecanoyl-1-acylglycerol-3-phosphate O-acyltransferase (ACOAAGPATI16), EC 2.3.1.51
   1-isohexadecanoyl-sn-glycerol 3-phosphate (14-methyl-pentadecanoyl, iso-C16) + fa6coa,Iso-C16:0 CoA Isohexadecanoyl-CoA -> CoA + H+ + 1,2-diisohexadecanoyl-sn-glycerol 3-phosphate (14-methyl-pentadecanoyl, iso-C16)  (cytosol)
   Genes: ECMP0210172_RS18435 or WP_000965712.1

121. isohexadecanoyl-phosphatidate cytidylyltransferase (DASYNI16), EC 2.7.7.41
   CTP + H+ + 1,2-diisohexadecanoyl-sn-glycerol 3-phosphate (14-methyl-pentadecanoyl, iso-C16) -> CDP-1,2-diisohexadecanoylglycerol (14-methyl-pentadecanoyl, iso-C16) + Diphosphate  (cytosol)
   Genes: WP_000922446.1 or ECMP0210172_RS02355

122. isohexadecanoyl-CDPdiacylglycerolsn-glycerol-3-phosphate 3-phosphatidyltransferase (PGSAI16), EC 2.7.8.5
   CDP-1,2-diisohexadecanoylglycerol (14-methyl-pentadecanoyl, iso-C16) + Glycerol 3-phosphate -> CMP + H+ + Phosphatidylglycerophosphate (14-methylpentadecanoyl, iso-C16)  (cytosol)
   Genes: WP_001160187.1 or ECMP0210172_RS11930

123. isohexadecanoyl-Phosphatidylglycerophosphate phosphohydrolase (PGPPI16), EC 3.1.3.27
   H2O + Phosphatidylglycerophosphate (14-methylpentadecanoyl, iso-C16) -> Phosphatidylglycerol (14-methylpentadecanoyl, iso-C16) + phosphate  (cytosol)
   Genes: (WP_001690652.1 or ECMP0210172_RS03305) or (ECMP0210172_RS08025 or WP_001256538.1)

124. isohexadecanoyl-CDPdiacylglycerol-serine O-phosphatidyltransferase (PSSAI16), EC 2.7.8.8
   CDP-1,2-diisohexadecanoylglycerol (14-methyl-pentadecanoyl, iso-C16) + L-serine -> CMP + H+ + Phosphatidylserine (14-methyl-pentadecanoyl, iso-C16)  (cytosol)
   Genes: ECMP0210172_RS15830

125. isohexadecanoyl-phosphatidylserine decarboxylase (PSDI16), EC 4.1.1.65
   H+ + Phosphatidylserine (14-methyl-pentadecanoyl, iso-C16) -> CO2 + Phosphatidylethanolamine (14-methyl-pentadecanoyl, iso-C16)  (cytosol)
   Genes: ECMP0210172_RS24575

126. isoheptadecanoyl-glycerol-3-phosphate O-acyltransferase (G3PATI17), EC 2.3.1.15
   Glycerol 3-phosphate + fa11coa, Iso-C17:0 CoA Isoheptadecanoyl-CoA -> 1-isoheptadecanoyl-sn-glycerol 3-phosphate (15-methyl-hexadecanoyl, iso-C17) + CoA  (cytosol)
   Genes: (ECMP0210172_RS23955 or WP_001272796.1) or (ECMP0210172_RS18655 and ECMP0210172_RS06955)

127. isoheptadecanoyl-1-acylglycerol-3-phosphate O-acyltransferase (ACOAAGPATI17), EC 2.3.1.51
   1-isoheptadecanoyl-sn-glycerol 3-phosphate (15-methyl-hexadecanoyl, iso-C17) + fa11coa, Iso-C17:0 CoA Isoheptadecanoyl-CoA -> CoA + 1,2-diisoheptadecanoyl-sn-glycerol 3-phosphate (15-methyl-hexadecanoyl, iso-C17)  (cytosol)
   Genes: WP_000965712.1 or ECMP0210172_RS18435

128. isoheptadecanoyl-phosphatidate cytidylyltransferase (DASYNI17), EC 2.7.7.41
   CTP + H+ + 1,2-diisoheptadecanoyl-sn-glycerol 3-phosphate (15-methyl-hexadecanoyl, iso-C17) -> CDP-1,2-diisoheptadecanoylglycerol (15-methyl-hexadecanoyl, iso-C17) + Diphosphate  (cytosol)
   Genes: ECMP0210172_RS02355 or WP_000922446.1

129. isoheptadecanoyl-CDPdiacylglycerolsn-glycerol-3-phosphate 3-phosphatidyltransferase (PGSAI17), EC 2.7.8.5
   CDP-1,2-diisoheptadecanoylglycerol (15-methyl-hexadecanoyl, iso-C17) + Glycerol 3-phosphate -> CMP + H+ + Phosphatidylglycerophosphate (15-methyl-hexadecanoyl, iso-C17)  (cytosol)
   Genes: ECMP0210172_RS11930 or WP_001160187.1

130. isoheptadecanoyl-Phosphatidylglycerophosphate phosphohydrolase (PGPPI17), EC 3.1.3.27
   H2O + Phosphatidylglycerophosphate (15-methyl-hexadecanoyl, iso-C17) -> Phosphatidylglycerol (15-methyl-hexadecanoyl, iso-C17) + phosphate  (cytosol)
   Genes: (ECMP0210172_RS03305 or WP_001690652.1) or (WP_001256538.1 or ECMP0210172_RS08025)

131. isoheptadecanoyl-CDPdiacylglycerol-serine O-phosphatidyltransferase (PSSAI17), EC 2.7.8.8
   CDP-1,2-diisoheptadecanoylglycerol (15-methyl-hexadecanoyl, iso-C17) + L-serine -> CMP + H+ + Phosphatidylserine (15-methyl-hexadecanoyl, iso-C17)  (cytosol)
   Genes: ECMP0210172_RS15830

132. isoheptadecanoyl-phosphatidylserine decarboxylase (PSDI17), EC 4.1.1.65
   H+ + Phosphatidylserine (15-methyl-hexadecanoyl, iso-C17) -> CO2 + Phosphatidylethanolamine (15-methyl-hexadecanoyl, iso-C17)  (cytosol)
   Genes: ECMP0210172_RS24575

133. Glycerol-3-Phosphate Dehydrogenase (NAD) (G3PD1), EC 1.1.1.94
   Glycerol 3-phosphate + NAD+ <-> Dihydroxyacetone phosphate + H+ + NADH  (cytosol)
   Genes: ECMP0210172_RS21525 or ECMP0210172_RS21525

134. Alkaline Phosphatase (ALKP), EC 3.1.3.1
   Dihydroxyacetone phosphate + H2O -> glycerone + phosphate  (cytosol)
   Genes: (WP_001690636.1 or ECMP0210172_RS03115) or WP_000985541.1

135. Acyl-CoA:glycerone-phosphate O-acyltransferase (GPOAT)
   Acyl coenzyme A + Dihydroxyacetone phosphate <-> 1-acylglycerone 3-phosphate(2-) + CoA + H+  (cytosol)
   Genes: ECMP0210172_RS23775 or WP_001122778.1

136. glycerol-3-phosphate dehydrogenase (NADP) (G3PD2), EC 1.1.1.94
   Glycerol 3-phosphate + NADP+ -> Dihydroxyacetone phosphate + H+ + NADPH  (cytosol)
   Genes: ECMP0210172_RS21525 or ECMP0210172_RS21525

137. glycerol-3-phosphate dehydrogenase (ubiquinone-8) (G3PD5), EC 1.1.99.5
   Glycerol 3-phosphate + Ubiquinone-8 -> Dihydroxyacetone phosphate + Ubiquinol-8  (cytosol)
   Genes: WP_001691193.1

138. glycerol-3-phosphate dehydrogenase (menaquinone-8) (G3PD6), EC 1.1.99.5
   Glycerol 3-phosphate + Menaquinone 8 -> Dihydroxyacetone phosphate + Menaquinol 8  (cytosol)
   Genes: ECMP0210172_RS20500 or ((WP_001410592.1 or ECMP0210172_RS13650) and (ECMP0210172_RS13645 or WP_000857257.1))

139. glycerol-3-phosphate dehydrogenase (demethylmenaquinone-8) (G3PD7), EC 1.1.99.5
   2-Demethylmenaquinone 8 + Glycerol 3-phosphate -> 2-Demethylmenaquinol 8 + Dihydroxyacetone phosphate  (cytosol)
   Genes: ECMP0210172_RS20500 or ((WP_000857257.1 or ECMP0210172_RS13645) and (ECMP0210172_RS13650 or WP_001410592.1))

140. glycerol 3 phosphate dehydrogenase FAD irreversible (G3PD8i)
   FAD + Glycerol 3-phosphate -> Dihydroxyacetone phosphate + FADH2  (cytosol)
   Genes: (WP_001410592.1 or ECMP0210172_RS13650) or ECMP0210172_RS20500 or (WP_000857257.1 or ECMP0210172_RS13645) or WP_001691193.1

141. Phosphatidylserine syntase (n-C14:0) (PSSA140), EC 2.7.8.8
   CDP-1,2-ditetradecanoylglycerol + L-serine -> CMP + H+ + phosphatidylserine (ditetradecanoyl, n-C14:0)  (cytosol)
   Genes: ECMP0210172_RS15830

142. Phosphatidylserine decarboxylase (n-C14:0) (PSD140), EC 4.1.1.65
   H+ + phosphatidylserine (ditetradecanoyl, n-C14:0) -> CO2 + phosphatidylethanolamine (ditetradecanoyl, n-C14:0)  (cytosol)
   Genes: ECMP0210172_RS24575

143. N-Acyl-L-amino-acid amidohydrolase (ALAAH)
   N-Acyl-L-amino acid + H2O <-> R total + H+ + L-2-Amino acid  (cytosol)
   Genes: WP_001277801.1

144. 2-Lysophosphatidylcholine acylhydrolase (LPCAH)
   2 H2O + Phosphatidylcholine <-> R total 2 position + R total + sn-Glycero-3-phosphocholine + 2 H+  (cytosol)
   Genes: WP_001685891.1

145. L-2-Lysophosphatidylethanolamine aldehydohydrolase (LPEAAH)
   2-Acyl-sn-glycero-3-phosphoethanolamine + H2O <-> R total + sn-Glycero-3-phosphoethanolamine  (cytosol)
   Genes: WP_001685891.1

146. Glycerophosphodiester phosphodiesterase (Glycerophosphoethanolamine) (GPDDA2), EC 3.1.4.46
   sn-Glycero-3-phosphoethanolamine + H2O -> Ethanolamine + Glycerol 3-phosphate + H+  (cytosol)
   Genes: WP_000779090.1 or ECMP0210172_RS13635

147. Glycerophosphodiester Phosphodiesterase (Glycerophosphocholine) (GPDDA1), EC 3.1.4.2, 3.1.4.46
   sn-Glycero-3-phosphocholine + H2O -> Choline + Glycerol 3-phosphate + H+  (cytosol)
   Genes: WP_000779090.1 or ECMP0210172_RS13635

148. Choline dehydrogenase (NADP) (CHOLDH)
   Choline + NADP+ <-> betaine aldehyde + H+ + NADPH  (cytosol)
   Genes: WP_000855625.1 or ECMP0210172_RS02845 or ECMP0210172_RS21405 or ECMP0210172_RS09115 or ECMP0210172_RS07820 or WP_001058802.1 or ECMP0210172_RS25135

149. 6-carboxyhexanoate-CoA ligase (CHCOAL), EC 6.2.1.14
   ATP + CoA + Pimelate -> AMP + Pimeloyl-CoA + Diphosphate  (cytosol)

150. diacylglycerol kinase (n-C12:0) (DAGK120), EC 2.7.1.107
   1,2-Diacyl-sn-glycerol (didodecanoyl, n-C12:0) + ATP -> ADP + H+ + 1,2-didodecanoyl-sn-glycerol 3-phosphate  (cytosol)
   Genes: WP_000002907.1 or ECMP0210172_RS23960

151. diacylglycerol kinase (n-C14:0) (DAGK140), EC 2.7.1.107
   1,2-Diacyl-sn-glycerol (ditetradecanoyl, n-C14:0) + ATP -> ADP + H+ + 1,2-ditetradecanoyl-sn-glycerol 3-phosphate  (cytosol)
   Genes: ECMP0210172_RS23960 or WP_000002907.1

152. diacylglycerol kinase (n-C14:1) (DAGK141), EC 2.7.1.107
   1,2-Diacyl-sn-glycerol (ditetradec-7-enoyl, n-C14:1) + ATP -> ADP + H+ + 1,2-ditetradec-7-enoyl-sn-glycerol 3-phosphate  (cytosol)
   Genes: ECMP0210172_RS23960 or WP_000002907.1

153. diacylglycerol kinase (n-C16:0) (DAGK160), EC 2.7.1.107
   1,2-Diacyl-sn-glycerol (dihexadecanoyl, n-C16:0) + ATP -> ADP + H+ + 1,2-dihexadecanoyl-sn-glycerol 3-phosphate  (cytosol)
   Genes: WP_000002907.1 or ECMP0210172_RS23960

154. diacylglycerol kinase (n-C16:1) (DAGK161), EC 2.7.1.107
   1,2-Diacyl-sn-glycerol (dihexadec-9-enoyl, n-C16:1) + ATP -> ADP + H+ + 1,2-dihexadec-9-enoyl-sn-glycerol 3-phosphate  (cytosol)
   Genes: WP_000002907.1 or ECMP0210172_RS23960

155. diacylglycerol kinase (n-C18:0) (DAGK180), EC 2.7.1.107
   1,2-Diacyl-sn-glycerol (dioctadecanoyl, n-C18:0) + ATP -> ADP + H+ + 1,2-dioctadecanoyl-sn-glycerol 3-phosphate  (cytosol)
   Genes: ECMP0210172_RS23960 or WP_000002907.1

156. diacylglycerol kinase (n-C18:1) (DAGK181), EC 2.7.1.107
   1,2-Diacyl-sn-glycerol (dioctadec-11-enoyl, n-C18:1) + ATP -> ADP + H+ + 1,2-dioctadec-11-enoyl-sn-glycerol 3-phosphate  (cytosol)
   Genes: ECMP0210172_RS23960 or WP_000002907.1

157. Ethanolamine-Phosphate Cytidylyltransferase (EPCTX), EC 2.7.7.14
   (2-Aminoethyl)phosphonate + CTP + H+ -> CMP-2-aminoethylphosphonate + Diphosphate  (cytosol)
   Genes: ECMP0210172_RS04305

158. 2-Acyl-sn-glycero-3-phosphocholine acylhydrolase (GLYCPCHOLAH)
   2-Acyl-Sn-Glycero-3-Phosphocholine + H2O -> R total + sn-Glycero-3-phosphocholine + H+  (cytosol)
   Genes: WP_001685891.1

159. Phosphatidylcholine:Sterol O-Acyltransferase (HMR_0634), EC 2.3.1.43
   cholesterol + Phosphatidylcholine -> lysophosphatidylcholine + cholesterol ester  (cytosol)
   Genes: ECMP0210172_RS05190 or WP_000118826.1

160. Lysophospholipase (LPASE)
   H2O + lysophosphatidylcholine -> R total + sn-Glycero-3-phosphocholine + H+  (cytosol)
   Genes: WP_001685891.1

161. Lysolecithin 2,3-acylmutase (LPCHOL23AM)
   2-Acyl-Sn-Glycero-3-Phosphocholine <-> lysophosphatidylcholine  (cytosol)
   Genes: ECMP0210172_RS19260 or WP_000071134.1

162. anteisoheptadecanoyl-Diacylglycerol kinase (IAHDGK), EC 2.7.1.107
   1,2-Dianteisoheptadecanoyl-sn-glycerol + ATP -> ADP + H+ + 1,2-dianteisoheptadecanoyl-sn-glycerol 3-phosphate (14-methyl-hexadecanoyl, anteiso-C17)  (cytosol)
   Genes: WP_000002907.1 or ECMP0210172_RS23960

163. anteisopentadecanoyl-Diacylglycerol kinase (IAPDGK), EC 2.7.1.107
   1,2-Dianteisopentadecanoyl-sn-glycerol + ATP -> ADP + H+ + 1,2-dianteisopentadecanoyl-sn-glycerol 3-phosphate (12-methyl-tetradecanoyl, anteiso-C15)  (cytosol)
   Genes: WP_000002907.1 or ECMP0210172_RS23960

164. isoheptadecanoyl-Diacylglycerol kinase (IHDGK), EC 2.7.1.107
   1,2-Diisoheptadecanoyl-sn-glycerol + ATP -> ADP + H+ + 1,2-diisoheptadecanoyl-sn-glycerol 3-phosphate (15-methyl-hexadecanoyl, iso-C17)  (cytosol)
   Genes: WP_000002907.1 or ECMP0210172_RS23960

165. isohexadecanoyl-Diacylglycerol kinase (IHXDGK), EC 2.7.1.107
   1,2-Diisohexadecanoyl-sn-glycerol + ATP -> ADP + H+ + 1,2-diisohexadecanoyl-sn-glycerol 3-phosphate (14-methyl-pentadecanoyl, iso-C16)  (cytosol)
   Genes: ECMP0210172_RS23960 or WP_000002907.1

166. isopentadecanoyl-Diacylglycerol kinase (IPDGK), EC 2.7.1.107
   1,2-Diisopentadecanoyl-sn-glycerol + ATP -> ADP + H+ + 1,2-diisopentadecanoyl-sn-glycerol 3-phosphate (13-methyl-tetradecanoyl, iso-C15)  (cytosol)
   Genes: ECMP0210172_RS23960 or WP_000002907.1

167. isotetradecanoyl-Diacylglycerol kinase (ITDGK), EC 2.7.1.107
   1,2-Diisotetradecanoyl-sn-glycerol + ATP -> ADP + H+ + 1,2-diisotetradecanoyl-sn-glycerol 3-phosphate (12-methyl-tridecanoyl, iso-C14)  (cytosol)
   Genes: WP_000002907.1 or ECMP0210172_RS23960

168. Lysophospholipase L1 (2-acylglycerophosphoethanolamine, n-C12:0) (LPLIPAL1E120), EC 3.1.1.5
   1-Acyl-sn-glycero-3-phosphoethanolamine (n-C12:0) + H2O -> laurate + sn-Glycero-3-phosphoethanolamine + H+  (cytosol)
   Genes: ECMP0210172_RS22830

169. Lysophospholipase L1 (2-acylglycerophosphoethanolamine, n-C14:0) (LPLIPAL1E140), EC 3.1.1.5
   1-Acyl-sn-glycero-3-phosphoethanolamine (n-C14:0) + H2O -> sn-Glycero-3-phosphoethanolamine + H+ + tetradecanoate (n-C14:0)  (cytosol)
   Genes: ECMP0210172_RS22830

170. Lysophospholipase L1 (2-acylglycerophosphoethanolamine, n-C14:1) (LPLIPAL1E141), EC 3.1.1.5
   1-Acyl-sn-glycero-3-phosphoethanolamine (n-C14:1) + H2O -> sn-Glycero-3-phosphoethanolamine + H+ + tetradecenoate (n-C14:1)  (cytosol)
   Genes: ECMP0210172_RS22830

171. Lysophospholipase L1 (2-acylglycerophosphoethanolamine, n-C16:0) (LPLIPAL1E160), EC 3.1.1.5
   1-Acyl-sn-glycero-3-phosphoethanolamine (n-C16:0) + H2O -> sn-Glycero-3-phosphoethanolamine + H+ + Hexadecanoate (n-C16:0)  (cytosol)
   Genes: ECMP0210172_RS22830

172. Lysophospholipase L1 (2-acylglycerophosphoethanolamine, n-C16:1) (LPLIPAL1E161), EC 3.1.1.5
   1-Acyl-sn-glycero-3-phosphoethanolamine (n-C16:1) + H2O -> sn-Glycero-3-phosphoethanolamine + H+ + Hexadecenoate (n-C16:1)  (cytosol)
   Genes: ECMP0210172_RS22830

173. Lysophospholipase L1 (2-acylglycerophosphoethanolamine, n-C18:0) (LPLIPAL1E180), EC 3.1.1.5
   1-Acyl-sn-glycero-3-phosphoethanolamine (n-C18:0) + H2O -> sn-Glycero-3-phosphoethanolamine + H+ + octadecanoate (n-C18:0)  (cytosol)
   Genes: ECMP0210172_RS22830

174. Lysophospholipase L1 (2-acylglycerophosphoethanolamine, n-C18:1) (LPLIPAL1E181), EC 3.1.1.5
   1-Acyl-sn-glycero-3-phosphoethanolamine (n-C18:1) + H2O -> sn-Glycero-3-phosphoethanolamine + H+ + octadecenoate (n-C18:1)  (cytosol)
   Genes: ECMP0210172_RS22830

175. Lysophospholipase L1 (2-acylglycerophosphoglycerol, n-C12:0) (LPLIPAL1G120), EC 3.1.1.5
   1-Acyl-sn-glycero-3-phosphoglycerol (n-C12:0) + H2O -> laurate + Glycerophosphoglycerol + H+  (cytosol)
   Genes: ECMP0210172_RS22830

176. Glycerophosphodiester phosphodiesterase (Glycerophosphoglycerol) (GPDDA4), EC 3.1.4.46
   Glycerophosphoglycerol + H2O -> Glycerol 3-phosphate + Glycerol + H+  (cytosol)
   Genes: WP_000779090.1 or ECMP0210172_RS13635

177. Lysophospholipase L1 (2-acylglycerophosphoglycerol, n-C14:0) (LPLIPAL1G140), EC 3.1.1.5
   1-Acyl-sn-glycero-3-phosphoglycerol (n-C14:0) + H2O -> Glycerophosphoglycerol + H+ + tetradecanoate (n-C14:0)  (cytosol)
   Genes: ECMP0210172_RS22830

178. Lysophospholipase L1 (2-acylglycerophosphoglycerol, n-C14:1) (LPLIPAL1G141), EC 3.1.1.5
   1-Acyl-sn-glycero-3-phosphoglycerol (n-C14:1) + H2O -> Glycerophosphoglycerol + H+ + tetradecenoate (n-C14:1)  (cytosol)
   Genes: ECMP0210172_RS22830

179. Lysophospholipase L1 (2-acylglycerophosphoglycerol, n-C16:0) (LPLIPAL1G160), EC 3.1.1.5
   1-Acyl-sn-glycero-3-phosphoglycerol (n-C16:0) + H2O -> Glycerophosphoglycerol + H+ + Hexadecanoate (n-C16:0)  (cytosol)
   Genes: ECMP0210172_RS22830

180. Lysophospholipase L1 (2-acylglycerophosphoglycerol, n-C16:1) (LPLIPAL1G161), EC 3.1.1.5
   1-Acyl-sn-glycero-3-phosphoglycerol (n-C16:1) + H2O -> Glycerophosphoglycerol + H+ + Hexadecenoate (n-C16:1)  (cytosol)
   Genes: ECMP0210172_RS22830

181. Lysophospholipase L1 (2-acylglycerophosphoglycerol, n-C18:0) (LPLIPAL1G180), EC 3.1.1.5
   1-Acyl-sn-glycero-3-phosphoglycerol (n-C18:0) + H2O -> Glycerophosphoglycerol + H+ + octadecanoate (n-C18:0)  (cytosol)
   Genes: ECMP0210172_RS22830

182. Lysophospholipase L1 (2-acylglycerophosphoglycerol, n-C18:1) (LPLIPAL1G181), EC 3.1.1.5
   1-Acyl-sn-glycero-3-phosphoglycerol (n-C18:1) + H2O -> Glycerophosphoglycerol + H+ + octadecenoate (n-C18:1)  (cytosol)
   Genes: ECMP0210172_RS22830

183. Lysophospholipase L2 (2-acylglycerophosphotidate, n-C12:0) (LPLIPAL2A120), EC 3.1.1.5
   2-dodecanoyl-sn-glycerol 3-phosphate + H2O -> laurate + Glycerol 3-phosphate + 2 H+  (cytosol)
   Genes: ECMP0210172_RS22830

184. Lysophospholipase L2 (2-acylglycerophosphotidate, n-C14:0) (LPLIPAL2A140), EC 3.1.1.5
   2-tetradecanoyl-sn-glycerol 3-phosphate + H2O -> Glycerol 3-phosphate + 2 H+ + tetradecanoate (n-C14:0)  (cytosol)
   Genes: ECMP0210172_RS22830

185. Lysophospholipase L2 (2-acylglycerophosphotidate, n-C14:1) (LPLIPAL2A141), EC 3.1.1.5
   2-tetradec-7-enoyl-sn-glycerol 3-phosphate + H2O -> Glycerol 3-phosphate + 2 H+ + tetradecenoate (n-C14:1)  (cytosol)
   Genes: ECMP0210172_RS22830

186. Lysophospholipase L2 (2-acylglycerophosphotidate, n-C16:0) (LPLIPAL2A160), EC 3.1.1.5
   2-hexadecanoyl-sn-glycerol 3-phosphate + H2O -> Glycerol 3-phosphate + 2 H+ + Hexadecanoate (n-C16:0)  (cytosol)
   Genes: ECMP0210172_RS22830

187. Lysophospholipase L2 (2-acylglycerophosphotidate, n-C16:1) (LPLIPAL2A161), EC 3.1.1.5
   2-hexadec-9-enoyl-sn-glycerol 3-phosphate + H2O -> Glycerol 3-phosphate + 2 H+ + Hexadecenoate (n-C16:1)  (cytosol)
   Genes: ECMP0210172_RS22830

188. Lysophospholipase L2 (2-acylglycerophosphotidate, n-C18:0) (LPLIPAL2A180), EC 3.1.1.5
   2-octadecanoyl-sn-glycerol 3-phosphate + H2O -> Glycerol 3-phosphate + 2 H+ + octadecanoate (n-C18:0)  (cytosol)
   Genes: ECMP0210172_RS22830

189. Lysophospholipase L2 (2-acylglycerophosphotidate, n-C18:1) (LPLIPAL2A181), EC 3.1.1.5
   2-octadec-11-enoyl-sn-glycerol 3-phosphate + H2O -> Glycerol 3-phosphate + 2 H+ + octadecenoate (n-C18:1)  (cytosol)
   Genes: ECMP0210172_RS22830

190. Lysophospholipase L2 (2-acylglycerophosphoethanolamine, n-C12:0) (LPLIPAL2E120), EC 3.1.1.5
   2-Acyl-sn-glycero-3-phosphoethanolamine (n-C12:0) + H2O -> laurate + sn-Glycero-3-phosphoethanolamine + H+  (cytosol)
   Genes: ECMP0210172_RS22830

191. Lysophospholipase L2 (2-acylglycerophosphoethanolamine, n-C14:0) (LPLIPAL2E140), EC 3.1.1.5
   2-Acyl-sn-glycero-3-phosphoethanolamine (n-C14:0) + H2O -> sn-Glycero-3-phosphoethanolamine + H+ + tetradecanoate (n-C14:0)  (cytosol)
   Genes: ECMP0210172_RS22830

192. Lysophospholipase L2 (2-acylglycerophosphoethanolamine, n-C14:1) (LPLIPAL2E141), EC 3.1.1.5
   2-Acyl-sn-glycero-3-phosphoethanolamine (n-C14:1) + H2O -> sn-Glycero-3-phosphoethanolamine + H+ + tetradecenoate (n-C14:1)  (cytosol)
   Genes: ECMP0210172_RS22830

193. Lysophospholipase L2 (2-acylglycerophosphoethanolamine, n-C16:0) (LPLIPAL2E160), EC 3.1.1.5
   2-Acyl-sn-glycero-3-phosphoethanolamine (n-C16:0) + H2O -> sn-Glycero-3-phosphoethanolamine + H+ + Hexadecanoate (n-C16:0)  (cytosol)
   Genes: ECMP0210172_RS22830

194. Lysophospholipase L2 (2-acylglycerophosphoethanolamine, n-C16:1) (LPLIPAL2E161), EC 3.1.1.5
   2-Acyl-sn-glycero-3-phosphoethanolamine (n-C16:1) + H2O -> sn-Glycero-3-phosphoethanolamine + H+ + Hexadecenoate (n-C16:1)  (cytosol)
   Genes: ECMP0210172_RS22830

195. Lysophospholipase L2 (2-acylglycerophosphoethanolamine, n-C18:0) (LPLIPAL2E180), EC 3.1.1.5
   2-Acyl-sn-glycero-3-phosphoethanolamine (n-C18:0) + H2O -> sn-Glycero-3-phosphoethanolamine + H+ + octadecanoate (n-C18:0)  (cytosol)
   Genes: ECMP0210172_RS22830

196. Lysophospholipase L2 (2-acylglycerophosphoethanolamine, n-C18:1) (LPLIPAL2E181), EC 3.1.1.5
   2-Acyl-sn-glycero-3-phosphoethanolamine (n-C18:1) + H2O -> sn-Glycero-3-phosphoethanolamine + H+ + octadecenoate (n-C18:1)  (cytosol)
   Genes: ECMP0210172_RS22830

197. Lysophospholipase L2 (2-acylglycerophosphoglycerol, n-C12:0) (LPLIPAL2G120), EC 3.1.1.5
   2-Acyl-sn-glycero-3-phosphoglycerol (n-C12:0) + H2O -> laurate + Glycerophosphoglycerol + H+  (cytosol)
   Genes: ECMP0210172_RS22830

198. Lysophospholipase L2 (2-acylglycerophosphoglycerol, n-C14:0) (LPLIPAL2G140), EC 3.1.1.5
   2-Acyl-sn-glycero-3-phosphoglycerol (n-C14:0) + H2O -> Glycerophosphoglycerol + H+ + tetradecanoate (n-C14:0)  (cytosol)
   Genes: ECMP0210172_RS22830

199. Lysophospholipase L2 (2-acylglycerophosphoglycerol, n-C14:1) (LPLIPAL2G141), EC 3.1.1.5
   2-Acyl-sn-glycero-3-phosphoglycerol (n-C14:1) + H2O -> Glycerophosphoglycerol + H+ + tetradecenoate (n-C14:1)  (cytosol)
   Genes: ECMP0210172_RS22830

200. Lysophospholipase L2 (2-acylglycerophosphoglycerol, n-C16:0) (LPLIPAL2G160), EC 3.1.1.5
   2-Acyl-sn-glycero-3-phosphoglycerol (n-C16:0) + H2O -> Glycerophosphoglycerol + H+ + Hexadecanoate (n-C16:0)  (cytosol)
   Genes: ECMP0210172_RS22830

201. Lysophospholipase L2 (2-acylglycerophosphoglycerol, n-C16:1) (LPLIPAL2G161), EC 3.1.1.5
   2-Acyl-sn-glycero-3-phosphoglycerol (n-C16:1) + H2O -> Glycerophosphoglycerol + H+ + Hexadecenoate (n-C16:1)  (cytosol)
   Genes: ECMP0210172_RS22830

202. Lysophospholipase L2 (2-acylglycerophosphoglycerol, n-C18:0) (LPLIPAL2G180), EC 3.1.1.5
   2-Acyl-sn-glycero-3-phosphoglycerol (n-C18:0) + H2O -> Glycerophosphoglycerol + H+ + octadecanoate (n-C18:0)  (cytosol)
   Genes: ECMP0210172_RS22830

203. Lysophospholipase L2 (2-acylglycerophosphoglycerol, n-C18:1) (LPLIPAL2G181), EC 3.1.1.5
   2-Acyl-sn-glycero-3-phosphoglycerol (n-C18:1) + H2O -> Glycerophosphoglycerol + H+ + octadecenoate (n-C18:1)  (cytosol)
   Genes: ECMP0210172_RS22830

204. Serine-phosphoethanolamine ethanolaminephosphohydrolase (SERPEAPH)
   H2O + Serine phosphoethanolamine <-> O-phosphonatoethanaminium(1-) + H+ + L-serine  (cytosol)
   Genes: ECMP0210172_RS18515

205. Phosphoethanolamine Cytidyltransferase (PETHCT), EC 2.7.7.14
   CTP + O-phosphonatoethanaminium(1-) + H+ -> CDP-ethanolamine(1-) + Diphosphate  (cytosol)
   Genes: ECMP0210172_RS04305

206. Alkyl Acylglycerol Phosphoethanolamine Transferase (AGLPET)
   1-alkyl 2-acylglycerol + CDP-ethanolamine(1-) + H+ -> 1-alkyl 2-acylglycerol 3-phosphoethanolamine + CMP + H2O  (cytosol)
   Genes: WP_001684561.1 or ECMP0210172_RS01915

207. S-Adenosyl-L-Methionine:Ethanolamine-Phosphate N-Methyltransferase (r0480), EC 2.1.1.103
   S-Adenosyl-L-methionine + O-phosphonatoethanaminium(1-) <-> N-methylethanolaminium phosphate(1-) + S-Adenosyl-L-homocysteine + H+  (cytosol)
   Genes: WP_000139043.1

208. CTP:N-methylethanolamine-phosphate cytidylyltransferase (MEAPCT)
   N-methylethanolaminium phosphate(1-) + CTP + H+ <-> CDP-N-methylethanolamine + Diphosphate  (cytosol)
   Genes: WP_000246138.1 or ECMP0210172_RS16575